Tropane, piperidine and pyridine alkaloid biosynthesis in Bartonella henselae (strain ATCC 49882 / Houston 1)
Subsystem of Path2Models BMID000000140845, a genome-scale metabolic model of Bartonella henselae (strain ATCC 49882 / Houston 1). It holds 2 reactions and 1 gene.
The model assigns no subsystems; reactions are grouped by the KEGG pathway of their KEGG reaction, so a group may be only a fragment of its pathway. Arrows are two-way because the pipeline did not curate directions.

1. L-Phenylalanine:2-oxoglutarate aminotransferase (MNXR32168_i), EC 2.6.1.1, 2.6.1.24, 2.6.1.42, 2.6.1.5, 2.6.1.57, 2.6.1.58, 2.6.1.60, 2.6.1.7, 2.6.1.9
   2-oxoglutarate + L-phenylalanine <=> keto-phenylpyruvate + L-glutamate  (intracellular)
   Genes: BH11640
   KEGG R00694

2. L-phenylalanine:pyruvate aminotransferase (MNXR8072_i), EC 2.6.1.58
   pyruvate + L-phenylalanine <=> keto-phenylpyruvate + L-alanine zwitterion  (intracellular)
   Genes: BH11640
   KEGG R00692